A KEGG organism pathway
Organism: Pseudomonas savastanoi pv. savastanoi (Prokaryotes > Bacteria > other Gammaproteobacteria > Pseudomonas)
Genes are placed on KEGG's reference pathway by orthology. The organism may not use every step.
Only part of this genome's gene assignments is listed here.

[Reaction sequence 1]
Step 1: 3-Phospho-D-glycerate <=> 3-Phosphonooxypyruvate. 3-Phospho-D-glycerate + NAD+ <=> 3-Phosphonooxypyruvate + NADH + H+ (R01513, EC 1.1.1.95). Catalysed by D-3-phosphoglycerate dehydrogenase / 2-oxoglutarate reductase: PSA3335_26880.
Step 2: 3-Phosphonooxypyruvate <=> O-Phospho-L-serine. O-Phospho-L-serine + 2-Oxoglutarate <=> 3-Phosphonooxypyruvate + L-Glutamate (R04173, EC 2.6.1.52). Catalysed by phosphoserine aminotransferase: PSA3335_22230.
Step 3: O-Phospho-L-serine => L-Serine. O-Phospho-L-serine + H2O <=> L-Serine + Orthophosphate (R00582, EC 3.1.3.3). Catalysed by phosphoserine / homoserine phosphotransferase: PSA3335_18660.

[Reaction sequence 2 (genes listed for only part of it)]
Step 1: Betaine => N,N-Dimethylglycine. Reaction R13016.
Step 2: N,N-Dimethylglycine => Sarcosine. Reaction R01564 or R01565 or R13028.
Step 3: Sarcosine => Glycine. Sarcosine + H2O + Oxygen <=> Glycine + Formaldehyde + Hydrogen peroxide (R00610, EC 1.5.3.1). Catalysed by sarcosine oxidase: PSA3335_13520; sarcosine oxidase, subunit alpha: PSA3335_02045; sarcosine oxidase, subunit gamma: PSA3335_02040, PSA3335_17720. Alternatively: Sarcosine + Tetrahydrofolate + Oxygen <=> Glycine + 5,10-Methylenetetrahydrofolate + Hydrogen peroxide (R12967, EC 1.5.3.24). Catalysed by sarcosine oxidase, subunit alpha: PSA3335_02045; sarcosine oxidase, subunit gamma: PSA3335_02040, PSA3335_17720.
Step 4: Glycine <=> L-Serine. 5,10-Methylenetetrahydrofolate + Glycine + H2O <=> Tetrahydrofolate + L-Serine (R00945, EC 2.1.2.1). Catalysed by glycine hydroxymethyltransferase: glyA (PSA3335_02060), glyA (PSA3335_23215).
Step 5: L-Serine => Pyruvate. Reaction R00220.

[Further reactions]
L-Aspartate 4-semialdehyde => L-2,4-Diaminobutanoate. L-Glutamate + L-Aspartate 4-semialdehyde <=> 2-Oxoglutarate + L-2,4-Diaminobutanoate (R06977, EC 2.6.1.76). Catalysed by diaminobutyrate-2-oxoglutarate transaminase: PSA3335_16180, PSA3335_19240.
L-Aspartate 4-semialdehyde <=> L-Homoserine. L-Homoserine + NAD+ <=> L-Aspartate 4-semialdehyde + NADH + H+ (R01773, EC 1.1.1.3). Catalysed by homoserine dehydrogenase: PSA3335_10655.
L-Aspartate 4-semialdehyde <=> L-Homoserine. L-Homoserine + NADP+ <=> L-Aspartate 4-semialdehyde + NADPH + H+ (R01775, EC 1.1.1.3). Catalysed by homoserine dehydrogenase: PSA3335_10655.
L-Homoserine => O-Phospho-L-homoserine. ATP + L-Homoserine <=> ADP + O-Phospho-L-homoserine (R01771, EC 2.7.1.39). Catalysed by phosphoserine / homoserine phosphotransferase: PSA3335_18660.
L-Serine => Phosphatidylserine. CDP-diacylglycerol + L-Serine <=> CMP + Phosphatidylserine (R01800, EC 2.7.8.8). Catalysed by CDP-diacylglycerol---serine O-phosphatidyltransferase: pssA (PSA3335_13015).

[Other genes on the map]
PSA3335_09285: glycine cleavage system protein H [K02437]

The pathway described above: Glycine, serine and threonine metabolism - Pseudomonas savastanoi pv. savastanoi
KEGG pathway psav00260
Class: Metabolism > Amino acid metabolism

[Modules complete in this genome]
Serine biosynthesis, glycerate-3P => serine (M00020)
Betaine degradation, bacteria, betaine => pyruvate (M00975)
